Pathway: Chloroalkane and chloroalkene degradation - Salmonella enterica subsp. enterica serovar Typhimurium LT2
KEGG pathway stm00625
Organism: Salmonella enterica subsp. enterica serovar Typhimurium LT2 (Prokaryotes > Bacteria > Enterobacteria > Salmonella)
Derived from the reference map by orthology, which does not show that the pathway is active here.
Class: Metabolism > Xenobiotics biodegradation and metabolism

[Reactions]
Chloroacetic acid => Glycolate. Chloroacetic acid + H2O <=> Glycolate + Hydrochloric acid (R05287, EC 3.8.1.3). Catalysed by haloacetate dehalogenase: STM0332.
trans-3-Chloro-2-propene-1-ol => trans-3-Chloroallyl aldehyde. trans-3-Chloro-2-propene-1-ol + NAD+ <=> trans-3-Chloroallyl aldehyde + NADH + H+ (R05233, EC 1.1.1.1). Catalysed by alcohol dehydrogenase: STM4044; S-(hydroxymethyl)glutathione dehydrogenase / alcohol dehydrogenase: STM1627; acetaldehyde dehydrogenase / alcohol dehydrogenase: adhE (STM1749); alcohol dehydrogenase, propanol-preferring: adhP (STM1567).
cis-3-Chloro-2-propene-1-ol => cis-3-Chloroallyl aldehyde. cis-3-Chloro-2-propene-1-ol + NAD+ <=> cis-3-Chloroallyl aldehyde + NADH + H+ (R05234, EC 1.1.1.1). Catalysed by alcohol dehydrogenase: STM4044; S-(hydroxymethyl)glutathione dehydrogenase / alcohol dehydrogenase: STM1627; acetaldehyde dehydrogenase / alcohol dehydrogenase: adhE; alcohol dehydrogenase, propanol-preferring: adhP.

[Compounds on the reference map, across all species]
CO2; Acetyl-CoA; Glyoxylate; Formate; Formaldehyde; Acetaldehyde; Glycolate; Oxalate; 3-Oxopropanoate; CO; Ethylene glycol; Acetylene; Dichloromethane; Ethylene; Ethylene oxide; trans-1,3-Dichloropropene; cis-1,3-Dichloropropene; trans-3-Chloro-2-propene-1-ol; cis-3-Chloro-2-propene-1-ol; trans-3-Chloroallyl aldehyde; trans-3-Chloroacrylic acid; cis-3-Chloroacrylic acid; 1,2-Dichloroethane; 2-Chloroethanol; Chloroacetaldehyde; Chloroacetic acid; Tetrachloroethene; Trichloroethene; trans-1,2-Dichloroethene; cis-1,2-Dichloroethene; Vinyl chloride; Trichloroethanol; TCE epoxide; Dichloroacetate; Trichloroacetate; Chloral; cis-3-Chloroallyl aldehyde; 1,1,1-Trichloroethane; 1,1-Dichloroethane; Chloroethane; Chloroethylene oxide; 2-Hydroxyethyl-CoM; 2-Chloro-2-hydroxyethyl-CoM

[Related pathways]
Pyruvate metabolism; Glyoxylate and dicarboxylate metabolism; Methane metabolism
